Nitrogen metabolism in an organism or community that the file does not name
Subsystem of bin31.mdl (vicru93/Community-scale-metabolic-modelling-in-AD), a genome-scale metabolic model of an organism or community that the file does not name. It holds 4 reactions and 2 genes.
The model file names no subsystems; reactions are grouped by the subsystem or pathway that their identifiers have in BiGG, VMH, KEGG or MetaCyc, so a group may be only a fragment of its pathway.

reaction | equation | compartment | EC | gene rule | PMID
ammonia:NAD+ oxidoreductase | H2O + NAD + NH3 <-> NADH + 2 H+ + Hydroxylamine | cytosol | 1.7.99.1, 1.7.1.10 | bin31_SPAdes_re-assembly_contigs.fa_assembly.RAST.CDS.1019 and bin31_SPAdes_re-assembly_contigs.fa_assembly.RAST.CDS.1019_mRNA | -
carbamate hydro-lyase | 2 H+ + Carbamate -> CO2 + NH3 | cytosol | 3.5.1.110, 4.2.1.104 | - | -
carbonate hydro-lyase (carbon-dioxide-forming) | H2O + CO2 -> H+ + H2CO3 | cytosol | 4.2.1.1 | - | -
nitrite Reductase (Ubiquinole-8, periplasm) | 2 H+ + Nitrite + 3 Ubiquinol-8 -> 2 H2O + NH3 + 3 Ubiquinone-8 | cytosol | - | - | -

Genes: bin31_SPAdes_re-assembly_contigs.fa_assembly.RAST.CDS.1019, bin31_SPAdes_re-assembly_contigs.fa_assembly.RAST.CDS.1019_mRNA